Glycolysis/gluconeogenesis in Mycobacterium abscessus 3A 0810 R
Subsystem of AGORA2 Mycobacterium abscessus 3A 0810 R, a genome-scale metabolic model of Mycobacterium abscessus 3A 0810 R, version 2.01. It holds 23 reactions and 39 genes.
Reactions are grouped by the subsystem they have in other AGORA2 strains.

- Ethanol + NAD+ <-> Acetaldehyde + H+ + NADH in the cytoplasm. alcohol dehydrogenase (ethanol) (EC 1.1.1.1, 1.1.1.71), encoded by HJ95_RS03315 or HJ95_RS15540 or HJ95_RS02400 or HJ95_RS20840 or HJ95_RS08475 or HJ95_RS03230 or HJ95_RS15350. Rhea 25293; KEGG R00754; MetaNetX MNXR95725.
- Acetaldehyde + H2O + NAD+ -> Acetate + 2 H+ + NADH in the cytoplasm. Aldehyde Dehydrogenase (Acetaldehyde, NAD) (EC 1.2.1.3, 1.2.1.5), encoded by HJ95_RS02770 or HJ95_RS19670 or HJ95_RS02185 or HJ95_RS11760 or HJ95_RS20890 or HJ95_RS11195 or HJ95_RS21605 or HJ95_RS04480. Rhea 25297; KEGG R00710; MetaNetX MNXR95749.
- Acetate + ATP + CoA -> Acetyl-CoA + AMP + Diphosphate in the cytoplasm. Acetyl Coenzyme A Synthetase (EC 6.2.1.1), encoded by HJ95_RS23865. Rhea 23179; KEGG R00235; MetaNetX MNXR95413.
- S-Acetyldihydrolipoamide + CoA <-> Acetyl-CoA + dihydrolipoamide in the cytoplasm. pyruvate dehydrogenase (dihydrolipoamide) reversible (EC 2.3.1.12), encoded by HJ95_RS07625. MetaNetX MNXR55828.
- dihydrolipoamide + NAD+ -> H+ + lipoamide + NADH in the cytoplasm. pyruvate dehydrogenase (dihydrolipoamide dehydrogenase) (EC 1.8.1.4), encoded by HJ95_RS21275 or HJ95_RS04525 or HJ95_RS07210. MetaNetX MNXR55548.
- D-Glycerate 2-phosphate <-> H2O + Phosphoenolpyruvate in the cytoplasm. Enolase (EC 4.2.1.11), encoded by 1001717.3.1167_3.peg or 1001717.3.245_3.peg. Rhea 10167; KEGG R00658; MetaNetX MNXR97932.
- ADP + H+ + Phosphoenolpyruvate -> ATP + Pyruvate in the cytoplasm. Pyruvate Kinase (EC 2.7.1.40), encoded by 1001717.3.2723_36.peg. Rhea 18160; KEGG R00200; MetaNetX MNXR103371.
- ATP + D-Glucose 1-phosphate + H+ -> ADP alpha-D-glucoside(2-) + Diphosphate in the cytoplasm. glucose-1-phosphate adenylyltransferase (EC 2.7.7.27), encoded by HJ95_RS19020 and unknown gene. MetaNetX MNXR33815.
- GTP + Oxaloacetate -> CO2 + GDP + Phosphoenolpyruvate in the cytoplasm. Phosphoenolpyruvate Carboxykinase (GTP) (EC 4.1.1.32), encoded by 1001717.3.2602_21.peg or 1001717.3.4772_21.peg. MetaNetX MNXR69652.
- ATP + D-Tagatose 6-phosphate -> ADP + H+ + D-Tagatose 1,6-biphosphate in the cytoplasm. Phosphofructokinase (EC 2.7.1.11), encoded by HJ95_RS08805. MetaNetX MNXR4173.
- D-Glycerate 2-phosphate <-> 3-Phospho-D-glycerate in the cytoplasm. Phosphoglycerate Mutase (EC 5.4.2.1, 5.4.2.11, 5.4.2.12), encoded by 1001717.3.2144_33.peg or 1001717.3.4313_33.peg. Rhea 15904; KEGG R01518; MetaNetX MNXR102547.
- 3-Phospho-D-glycerate + ATP <-> 3-Phospho-D-glyceroyl phosphate + ADP in the cytoplasm. Phosphoglycerate Kinase (EC 2.7.2.3), encoded by 1001717.3.2866_30.peg. Rhea 14804; KEGG R01512; MetaNetX MNXR102538.
- 3-Phospho-D-glyceroyl phosphate + H2O -> 3-Phospho-D-glycerate + H+ + phosphate in the cytoplasm. Acylphosphatase (EC 3.6.1.7), encoded by HJ95_RS27145. KEGG R01515; MetaNetX MNXR95410.
- Glyceraldehyde 3-phosphate + NAD+ + phosphate <-> 3-Phospho-D-glyceroyl phosphate + H+ + NADH in the cytoplasm. Glyceraldehyde-3-Phosphate Dehydrogenase (EC 1.2.1.12, 1.2.1.59), encoded by 1001717.3.2867_11.peg. Rhea 10303; KEGG R01061; MetaNetX MNXR100040.
- D-Glucose 1-phosphate <-> D-Glucose 6-phosphate in the cytoplasm. Phosphoglucomutase (EC 5.4.2.2, 5.4.2.5, 5.4.2.8), encoded by HJ95_RS08230. KEGG R08639; MetaNetX MNXR102548.
- D-Glucose 6-phosphate <-> beta-D-glucose 6-phosphate in the cytoplasm. alpha-D-Glucose 6-phosphate ketol-isomerase (EC 5.3.1.9), encoded by HJ95_RS20505. MetaNetX MNXR69084.
- beta-D-glucose 6-phosphate <-> D-Fructose 6-phosphate in the cytoplasm. beta-D-Glucose 6-phosphate ketol-isomerase (EC 5.3.1.9), encoded by HJ95_RS20505. MetaNetX MNXR82946.
- ATP + D-Fructose 6-phosphate -> ADP + D-Fructose 1,6-bisphosphate + H+ in the cytoplasm. Phosphofructokinase (EC 2.7.1.11), encoded by 1001717.3.3500_22.peg. MetaNetX MNXR102507.
- D-Fructose 1,6-bisphosphate <-> Dihydroxyacetone phosphate + Glyceraldehyde 3-phosphate in the cytoplasm. Fructose-Bisphosphate Aldolase (EC 4.1.2.13), encoded by 1001717.3.4520_5.peg. Rhea 14732; KEGG R01068; MetaNetX MNXR99459.
- Dihydroxyacetone phosphate <-> Glyceraldehyde 3-phosphate in the cytoplasm. Triose-Phosphate Isomerase (EC 5.3.1.1), encoded by 1001717.3.2865_45.peg. KEGG R01015; MetaNetX MNXR104918.
- D-Fructose 1,6-bisphosphate + H2O -> D-Fructose 6-phosphate + phosphate in the cytoplasm. Fructose-Bisphosphatase (EC 3.1.3.11), encoded by 1001717.3.1254_10.peg. MetaNetX MNXR99465.
- D-Glucose 6-phosphate <-> D-Fructose 6-phosphate in the cytoplasm. Glucose-6-Phosphate Isomerase (EC 5.3.1.9), encoded by 1001717.3.1052_27.peg. MetaNetX MNXR102535.
- D-Glyceraldehyde + H2O + NAD+ <-> D-glycerate + 2 H+ + NADH in the cytoplasm. D-Glyceraldehyde:NAD+ Oxidoreductase Ec:1.2.1.3, encoded by HJ95_RS20890 or HJ95_RS11195 or HJ95_RS21605 or HJ95_RS04480 or HJ95_RS19670 or HJ95_RS02770 or HJ95_RS11760 or HJ95_RS02185. MetaNetX MNXR2740.